metaCycRxns (SysBioChalmers/RAVEN): indolmycin biosynthesis
Organism: an organism or community that the file does not name
10 reactions.

reaction | equation | compartment | EC | gene rule | PMID
SPONTPRO-RXN: L-glutamate 5-semialdehyde dehydratase (spontaneous) | 1-Pyrroline-5-carboxylate + H+ + H2O <=> L-Glutamate5-semialdehyde | several | - | - | -
RXN-17535 | L-Arginine + NAD => 4,5-dehydro-L-arginine + NADH + H+ | several | - | - | -
RXN-17531 | ATP + (2S,3R)-2-hydroxy-3-(1H-indol-3-yl)butanoate + 4,5-dehydro-L-arginine => AMP + (2R,4E)-2-amino-5-({[(2S,3R)-2-hydroxy-3-(1H-indol-3-yl)butanamido]methanimidoyl}amino)pent-4-enoate + PPi + H+ | several | - | - | -
RXN-17536 | (2R,4E)-2-amino-5-({[(2S,3R)-2-hydroxy-3-(1H-indol-3-yl)butanamido]methanimidoyl}amino)pent-4-enoate + H+ => NH3 + indolmycin B | several | - | - | 25730866
RXN-17532 | (2R,4E)-2-amino-5-({[(2S,3R)-2-hydroxy-3-(1H-indol-3-yl)butanamido]methanimidoyl}amino)pent-4-enoate => N-demethylindolmycin + (2S)-2-amino-5-iminopentanoate | several | - | - | -
RXN-17534 | N-demethylindolmycin + S-Adenosyl-L-methionine => S-Adenosyl-homocysteine + (1R,5S)-(-)-5-(1-indol-3-ylethyl)-2-(methylamino)-2-oxazolin-4-one + H+ | several | 2.1.1.328 | - | -
RXN-17533 | (2S)-2-amino-5-iminopentanoate + H+ + H2O => NH3 + L-Glutamate5-semialdehyde | several | - | - | -
RXN-10139: L-tryptophan:pyruvate aminotransferase | Pyruvate + L-Tryptophan <=> Indolepyruvate + L-Alanine | several | 2.6.1.99 | - | 18394996
RXN-17530: S-Adenosyl-L-methionine:indolepyruvate C-methyltransferase | Indolepyruvate + S-Adenosyl-L-methionine => S-Adenosyl-homocysteine + (S)-beta-Methylindolepyruvate + H+ | several | 2.1.1.47 | - | -
RXN-17529 | (S)-beta-Methylindolepyruvate + NADH + H+ => (2S,3R)-2-hydroxy-3-(1H-indol-3-yl)butanoate + NAD | several | 1.1.1.397 | - | -